5-aminoimidazole ribonucleotide biosynthesis I in an organism or community that the file does not name
Subsystem of GCA_003315195.1 (dienerlab/2026_strain_course), a genome-scale metabolic model of an organism or community that the file does not name. It holds 3 reactions and 3 genes.

1. 5-phosphoribosylamine:diphosphate phospho-alpha-D-ribosyltransferase (glutamate-amidating) (rxn00790_c0), EC 2.4.2.14
   H2O + L-Glutamine + PRPP → PPi + H+ + L-Glutamate + 5-Phosphoribosylamine  (cytosol)
   Genes: QNRV01000007_1_35

2. 5-Phospho-D-ribosylamine:glycine ligase (ADP-forming) (rxn02895_c0), EC 6.3.4.13
   ATP + Glycine + 5-Phosphoribosylamine → Phosphate + H+ + ADP + GAR  (cytosol)
   Genes: QNRV01000021_1_41

3. 2-(Formamido)-N1-(5-phosphoribosyl)acetamidine cyclo-ligase (ADP-forming) (rxn02937_c0), EC 6.3.3.1
   ATP + 5'-Phosphoribosylformylglycinamidine → Phosphate + H+ + ADP + AIR  (cytosol)
   Genes: QNRV01000003_1_27